# Pyrimidine metabolism - Stutzerimonas stutzeri 28a24
KEGG pathway pstt00240
Organism: Stutzerimonas stutzeri 28a24 (Prokaryotes > Bacteria > other Gammaproteobacteria > Stutzerimonas)
Genes are placed on KEGG's reference pathway by orthology. The organism may not use every step.
Only part of this genome's gene assignments is listed here.
Class: Metabolism > Nucleotide metabolism

## Pyrimidine deoxyribonucleotide biosynthesis, UDP => dTTP (module M00938, complete in this genome)
1. UDP => dUDP. dUDP + Thioredoxin disulfide + H2O <=> Thioredoxin + UDP (R02018, EC 1.17.4.1). Catalysed by ribonucleoside-diphosphate reductase beta chain: CH92_14600.
2. dUDP <=> dUTP. ATP + dUDP <=> ADP + dUTP (R02331, EC 2.7.4.6). Catalysed by nucleoside-diphosphate kinase: CH92_15410.
3. dUTP => dUMP. dUTP + H2O <=> dUMP + Diphosphate (R02100, EC 3.6.1.23). Catalysed by dUTP diphosphatase: CH92_02060.
4. dUMP => dTMP. dUMP + 5,10-Methylenetetrahydrofolate <=> Dihydrofolate + dTMP (R02101, EC 2.1.1.45). Catalysed by thymidylate synthase: CH92_01715.
5. dTMP => dTDP. ATP + dTMP <=> ADP + dTDP (R02094, EC 2.7.4.9). Catalysed by dTMP kinase: CH92_06915.
6. dTDP <=> dTTP. ATP + dTDP <=> ADP + dTTP (R02093, EC 2.7.4.6). Catalysed by nucleoside-diphosphate kinase: CH92_15410.

## Pyrimidine ribonucleotide biosynthesis, UMP => UDP/UTP,CDP/CTP (module M00052, complete in this genome)
1. UMP <=> UDP. ATP + UMP <=> ADP + UDP (R00158, EC 2.7.4.22). Catalysed by uridylate kinase: CH92_06360.
2. UDP <=> UTP. ATP + UDP <=> ADP + UTP (R00156, EC 2.7.4.6). Catalysed by nucleoside-diphosphate kinase: CH92_15410.
3. UTP => CTP. ATP + UTP + Ammonia <=> ADP + Orthophosphate + CTP (R00571, EC 6.3.4.2). Catalysed by CTP synthase: pyrG (CH92_06440). Alternatively: ATP + UTP + L-Glutamine + H2O <=> ADP + Orthophosphate + CTP + L-Glutamate (R00573, EC 6.3.4.2). Catalysed by CTP synthase: pyrG.
4. CTP <=> CDP. ATP + CDP <=> ADP + CTP (R00570, EC 2.7.4.6). Catalysed by nucleoside-diphosphate kinase: CH92_15410.

## Pyrimidine degradation, uracil => 3-hydroxypropanoate (module M00939, complete in this genome)
1. Uracil => (Z)-3-Ureidoacrylate peracid. Uracil + Reduced FMN + Oxygen <=> (Z)-3-Ureidoacrylate peracid + FMN (R09936, EC 1.14.99.46). Catalysed by pyrimidine oxygenase: CH92_21415; flavin reductase: CH92_21440.
2. (Z)-3-Ureidoacrylate peracid => (Z)-3-Peroxyaminoacrylate. (Z)-3-Ureidoacrylate peracid + H2O <=> (Z)-3-Peroxyaminoacrylate + Carbamate (R09947, EC 3.5.1.110). Catalysed by ureidoacrylate peracid hydrolase: CH92_21420.
3. (Z)-3-Peroxyaminoacrylate <=> Aminoacrylate (R09982). Catalysed by aminoacrylate peracid reductase: CH92_21425.
4. Aminoacrylate => 3-Oxopropanoate. Aminoacrylate + H2O <=> 3-Oxopropanoate + Ammonia (R09983, EC 3.5.1.-). Catalysed by aminoacrylate hydrolase: CH92_21430.
5. 3-Oxopropanoate => 3-Hydroxypropanoate. 3-Hydroxypropanoate + NADP+ <=> 3-Oxopropanoate + NADPH + H+ (R09289, EC 1.1.1.-). Catalysed by 3-hydroxypropanoate dehydrogenase: CH92_21435.

## De novo pyrimidine biosynthesis, glutamine (+ PRPP) => UMP (module M00051, partly present)
1. L-Glutamine => Carbamoyl phosphate. 2 ATP + L-Glutamine + HCO3- + H2O <=> 2 ADP + Orthophosphate + L-Glutamate + Carbamoyl phosphate (R00575, EC 6.3.5.5). Catalysed by carbamoyl-phosphate synthase large subunit: carB (CH92_04615); carbamoyl-phosphate synthase small subunit: CH92_04610.
2. Carbamoyl phosphate => N-Carbamoyl-L-aspartate. Carbamoyl phosphate + L-Aspartate <=> Orthophosphate + N-Carbamoyl-L-aspartate (R01397, EC 2.1.3.2). Catalysed by aspartate carbamoyltransferase catalytic subunit: pyrB (CH92_19770).
3. N-Carbamoyl-L-aspartate <=> (S)-Dihydroorotate. Reaction R01993.
4. (S)-Dihydroorotate <=> Orotate. (S)-Dihydroorotate + Quinone <=> Orotate + Hydroquinone (R01868, EC 1.3.5.2). Catalysed by dihydroorotate dehydrogenase: CH92_13045.
5. Orotate + 5-Phospho-alpha-D-ribose 1-diphosphate <=> Orotidine 5'-phosphate. Orotidine 5'-phosphate + Diphosphate <=> Orotate + 5-Phospho-alpha-D-ribose 1-diphosphate (R01870, EC 2.4.2.10). Catalysed by orotate phosphoribosyltransferase: pyrE (CH92_02040).
6. Orotidine 5'-phosphate => UMP. Orotidine 5'-phosphate <=> UMP + CO2 (R00965, EC 4.1.1.23). Catalysed by orotidine-5'-phosphate decarboxylase: CH92_14320.

## Deoxyribonucleotide biosynthesis, ADP/GDP/CDP/UDP => dATP/dGTP/dCTP/dUTP (module M00053, partly present)
1. ADP => dADP. dADP + Thioredoxin disulfide + H2O <=> Thioredoxin + ADP (R02017, EC 1.17.4.1). Catalysed by ribonucleoside-diphosphate reductase beta chain: CH92_14600.
2. dADP => dATP. ATP + dADP <=> ADP + dATP (R01137, EC 2.7.4.6). Catalysed by nucleoside-diphosphate kinase: CH92_15410.
3. New starting compound: GDP => dGDP. dGDP + Thioredoxin disulfide + H2O <=> GDP + Thioredoxin (R02019, EC 1.17.4.1). Catalysed by ribonucleoside-diphosphate reductase beta chain: CH92_14600.
4. dGDP => dGTP. ATP + dGDP <=> ADP + dGTP (R01857, EC 2.7.4.6). Catalysed by nucleoside-diphosphate kinase: CH92_15410.
5. New starting compound: CDP => dCDP. dCDP + Thioredoxin disulfide + H2O <=> Thioredoxin + CDP (R02024, EC 1.17.4.1). Catalysed by ribonucleoside-diphosphate reductase beta chain: CH92_14600.
6. dCDP <=> dCTP. ATP + dCDP <=> ADP + dCTP (R02326, EC 2.7.4.6). Catalysed by nucleoside-diphosphate kinase: CH92_15410.
7. New starting compound: UDP => dUDP. Reaction R02018 (CH92_14600), as in step 1 of module M00938.
8. dUDP <=> dUTP. Reaction R02331 (CH92_15410), as in step 2 of module M00938.

## Further reactions
- 5,6-Dihydrouracil <=> 3-Ureidopropionate. 5,6-Dihydrouracil + H2O <=> 3-Ureidopropionate (R02269, EC 3.5.2.2). Catalysed by dihydropyrimidinase: CH92_09505.
- (R)-5,6-Dihydrothymine <=> (R)-3-Ureidoisobutyrate. (R)-5,6-Dihydrothymine + H2O <=> (R)-3-Ureidoisobutyrate (R03055, EC 3.5.2.2). Catalysed by dihydropyrimidinase: CH92_09505.
- Uracil => UMP. UMP + Diphosphate <=> Uracil + 5-Phospho-alpha-D-ribose 1-diphosphate (R00966, EC 2.4.2.9). Catalysed by uracil phosphoribosyltransferase: upp (CH92_16400); pyrimidine operon attenuation protein / uracil phosphoribosyltransferase: CH92_19765.
- UMP => Uridine. UMP + H2O <=> Uridine + Orthophosphate (R00963, EC 3.1.3.5). Catalysed by 5'/3'-nucleotidase: CH92_15150.
- UMP => Uracil. UMP + H2O <=> Uracil + D-Ribose 5-phosphate (R12955, EC 3.2.2.10). Catalysed by pyrimidine/purine-5'-nucleotide nucleosidase: CH92_00660.
- Uridine <=> Uracil. Uridine + Orthophosphate <=> Uracil + alpha-D-Ribose 1-phosphate (R01876, EC 2.4.2.2). Catalysed by purine/pyrimidine-nucleoside phosphorylase: CH92_08755.
- UDP => UMP. UDP + H2O <=> UMP + Orthophosphate (R00155, EC 3.6.1.6). Catalysed by soluble calcium-activated nucleotidase 1: CH92_09400.
- dUMP => dUDP. ATP + dUMP <=> ADP + dUDP (R02098, EC 2.7.4.9). Catalysed by dTMP kinase: CH92_06915.
- dUMP => Deoxyuridine. dUMP + H2O <=> Deoxyuridine + Orthophosphate (R02102, EC 3.1.3.5). Catalysed by 5'/3'-nucleotidase: CH92_15150.
- dTMP => Thymidine. dTMP + H2O <=> Thymidine + Orthophosphate (R01569, EC 3.1.3.5). Catalysed by 5'/3'-nucleotidase: CH92_15150.
- dTMP => Thymine. dTMP + H2O <=> Thymine + 2-Deoxy-D-ribose 1-phosphate (R12956, EC 3.2.2.10). Catalysed by pyrimidine/purine-5'-nucleotide nucleosidase: CH92_00660.
- Thymidine <=> Thymine + 2-Deoxy-D-ribose 1-phosphate. Thymidine + Orthophosphate <=> Thymine + 2-Deoxy-D-ribose 1-phosphate (R01570, EC 2.4.2.2). Catalysed by purine/pyrimidine-nucleoside phosphorylase: CH92_08755.
- dTTP => dTMP. dTTP + H2O <=> dTMP + Diphosphate (R11323, EC 3.6.1.9, 3.6.1.-). Catalysed by nucleoside triphosphate diphosphatase: CH92_14540; nucleoside triphosphate pyrophosphatase: CH92_17200.
- Ureidoacrylate => Aminoacrylate + Carbamate. Ureidoacrylate + H2O <=> Aminoacrylate + Carbamate (R09980, EC 3.5.1.110). Catalysed by ureidoacrylate peracid hydrolase: CH92_21420.
- UTP => UMP. UTP + H2O <=> UMP + Diphosphate (R00662, EC 3.6.1.9, 3.6.1.-). Catalysed by nucleoside triphosphate diphosphatase: CH92_14540; nucleoside triphosphate pyrophosphatase: CH92_17200; UTP pyrophosphatase: CH92_00625.
- CTP => CMP. CTP + H2O <=> CMP + Diphosphate (R00515, EC 3.6.1.9, 3.6.1.-). Catalysed by nucleoside triphosphate diphosphatase: CH92_14540; nucleoside triphosphate pyrophosphatase: CH92_17200.
- CMP => Cytosine. CMP + H2O <=> Cytosine + D-Ribose 5-phosphate (R00510, EC 3.2.2.10). Catalysed by pyrimidine/purine-5'-nucleotide nucleosidase: CH92_00660.
- Cytosine => Uracil. Cytosine + H2O <=> Uracil + Ammonia (R00974, EC 3.5.4.1). Catalysed by cytosine/creatinine deaminase: CH92_21370; cytosine/creatinine deaminase: CH92_12515.
- Cytosine <=> Cytidine. Cytidine + Orthophosphate <=> Cytosine + alpha-D-Ribose 1-phosphate (R02296, EC 2.4.2.2). Catalysed by purine/pyrimidine-nucleoside phosphorylase: CH92_08755.
- CMP => Cytidine. CMP + H2O <=> Cytidine + Orthophosphate (R00511, EC 3.1.3.5). Catalysed by 5'/3'-nucleotidase: CH92_15150.
- CMP <=> CDP. ATP + CMP <=> ADP + CDP (R00512, EC 2.7.4.25). Catalysed by CMP/dCMP kinase: CH92_08390.
- dCMP => Deoxycytidine. dCMP + H2O <=> Deoxycytidine + Orthophosphate (R01664, EC 3.1.3.5). Catalysed by 5'/3'-nucleotidase: CH92_15150.
- dCMP <=> dCDP. ATP + dCMP <=> ADP + dCDP (R01665, EC 2.7.4.25). Catalysed by CMP/dCMP kinase: CH92_08390.
- 2'-Deoxy-5-hydroxymethylcytidine-5'-diphosphate => 2'-Deoxy-5-hydroxymethylcytidine-5'-triphosphate. 2'-Deoxy-5-hydroxymethylcytidine-5'-diphosphate + ATP <=> 2'-Deoxy-5-hydroxymethylcytidine-5'-triphosphate + ADP (R00139, EC 2.7.4.6). Catalysed by nucleoside-diphosphate kinase: CH92_15410.
- dCTP => dUTP. dCTP + H2O <=> dUTP + Ammonia (R02325, EC 3.5.4.13). Catalysed by dCTP deaminase: dcd (CH92_05725).
- 5-Methylcytosine => Thymine. 5-Methylcytosine + H2O <=> Thymine + Ammonia (R01411, EC 3.5.4.1). Catalysed by cytosine/creatinine deaminase: CH92_21370; cytosine/creatinine deaminase: CH92_12515.
- 3'-UMP => Uridine. 3'-UMP + H2O <=> Uridine + Orthophosphate (R01877, EC 3.1.3.6). Catalysed by 5'/3'-nucleotidase: CH92_15150.
- 3'-CMP => Cytidine. 3'-CMP + H2O <=> Cytidine + Orthophosphate (R02370, EC 3.1.3.6). Catalysed by 5'/3'-nucleotidase: CH92_15150.

## Modules complete in this genome
- Pyrimidine ribonucleotide biosynthesis, UMP => UDP/UTP,CDP/CTP (M00052)
- Pyrimidine deoxyribonucleotide biosynthesis, UDP => dTTP (M00938)
- Pyrimidine degradation, uracil => 3-hydroxypropanoate (M00939)
